Nitrogen metabolism in Staphylococcus sciuri FDAARGOS 285
Subsystem of EMBL GEMs Staphylococcus sciuri FDAARGOS 285, a genome-scale metabolic model of Staphylococcus sciuri FDAARGOS 285. It holds 7 reactions and 7 genes.
The model file names no subsystems; reactions are grouped by the subsystem or pathway that their identifiers have in BiGG, VMH, KEGG or MetaCyc, so a group may be only a fragment of its pathway.

reaction | equation | compartment | EC | gene rule | PMID
ALLTN: Allantoinase | Allantoin + H2O -> Allantoate + H+ | cytosol | 3.5.2.5 | WP_058590807.1 or WP_088592682.1 | -
CBMKr: Carbamate kinase | ATP + CO2 + Ammonium <-> ADP + Carbamoyl phosphate + 2 H+ | cytosol | 2.7.2.2 | WP_049320216.1 | -
NODOx: Nitric oxide dioxygenase | NADH + 2 Nitric oxide + 2 O2 -> H+ + NAD+ + 2 Nitrate | cytosol | 1.14.12.17 | WP_058591020.1 | -
NODOy: Nitric oxide dioxygenase | NADPH + 2 Nitric oxide + 2 O2 -> H+ + NADP+ + 2 Nitrate | cytosol | 1.14.12.17 | WP_058591020.1 | -
NTRIRx: Nitrite reductase (NADH) | 4 H+ + 3 NADH + Nitrite -> H2O + 3 NAD+ + Ammonium hydroxide | cytosol | - | WP_088592677.1 and WP_088592678.1 | -
NTRIRy: Nitrite reductase (NADPH) | 4 H+ + 3 NADPH + Nitrite -> H2O + 3 NADP+ + Ammonium hydroxide | cytosol | 1.7.1.4 | WP_088592677.1 and WP_088592678.1 | -
UGLYCH: Ureidoglycolate hydrolase | 2 H+ + H2O + (-)-Ureidoglycolate -> CO2 + Glyoxylate + 2 Ammonium | cytosol | 3.5.3.19 | WP_058590911.1 | -